EMBL GEMs Lactobacillus curvatus MRS6: Transport, Outer Membrane
Organism: Lactobacillus curvatus MRS6
4 reactions.
The model file names no subsystems; reactions are grouped by the subsystem or pathway that their identifiers have in BiGG, VMH, KEGG or MetaCyc, so a group may be only a fragment of its pathway.

- 2-Dehydro-D-gluconate [extracellular space] <=> 2-Dehydro-D-gluconate [periplasm]. Ketogluconate transport via diffusion  extracellular to periplasm, no gene assigned.
- Benzyl alcohol [periplasm] <=> Benzyl alcohol [extracellular space]. Benzyl alcohol transport via diffusion (extraorganism to periplasm), no gene assigned.
- Guanine [extracellular space] <=> Guanine [periplasm]. Guanine transport via diffusion (extracellular to periplasm), no gene assigned.
- 4-Hydroxyphenylacetate [extracellular space] <=> 4-Hydroxyphenylacetate [periplasm]. 4-hydroxyphenylacetate transport via diffusion (extracellular to periplasm), no gene assigned.